SRR9220662.asm1 (Gibbons-Lab/2021_microbiome_course_data), a genome-scale metabolic model of an organism or community that the file does not name: subsystems with one or two reactions
The model file names no subsystems; reactions are grouped by the subsystem or pathway that their identifiers have in BiGG, VMH, KEGG or MetaCyc, so a group may be only a fragment of its pathway.

- H+ + L-Lactaldehyde + NADPH <-> 1,3-Propanediol + NADP+ in the cytosol. 1,3-propanediol dehydrogenase, encoded by k141_178_6.
- D-Mannose <-> D-Glucose in the cytosol. Manose epimerase, encoded by k141_125_9.
Subsystem: Alternate Carbon

- 2-Dehydropantoate <-> 3-Methyl-2-oxobutanoate + Formaldehyde in the cytosol. 2-dehydropantoate formaldehyde-lyase (3-methyl-2-oxobutanoate-forming) (EC 2.1.2.11, 4.1.2.12), encoded by k141_73_66.
- Beta-Alanine + ATP + (R)-Pantoate -> AMP + H+ + (R)-Pantothenate + Diphosphate in the cytosol. Pantoate---beta-alanine ligase (EC 6.3.2.1), encoded by k141_73_67.
Subsystem: Pantothenate and CoA biosynthesis

- 2-Oxoglutarate + H+ + Isochorismate <-> 2-Succinyl-6-hydroxy-2,4-cyclohexadiene-1-carboxylate + CO2 + Pyruvate in the cytosol. 2 succinyl 6 hydroxy 2 4 cyclohexadiene 1 carboxylate synthase (EC 2.2.1.9, 2.5.1.64, 4.1.1.71, 4.1.3.-, 4.2.99.20), encoded by k141_171_152.
- All-trans-Heptaprenyl diphosphate + Isopentenyl diphosphate -> All-trans-Octaprenyl diphosphate + Diphosphate in the cytosol. R05611, encoded by k141_178_170.
Subsystem: Ubiquinone and other terpenoid-quinone biosynthesis

- 2-Oxoglutarate + Beta-Alanine <-> L-Glutamate + Malonate semialdehyde in the cytosol. 3-Aminopropanoate 2-oxoglutarate aminotransferase, encoded by k141_118_337 or k141_43_51.
Subsystem: Alanine, aspartate and glutamate metabolism

- 3-Oxoadipate + Succinyl-CoA -> 3-Oxoadipyl-CoA + Succinate in the cytosol. 3-oxoadipate CoA-transferase (EC 2.8.3.6), encoded by k141_182_29 and k141_182_30.
Subsystem: Aromatic Compounds Degradation, B Ketoadipate pathway

- CoA + 3-Oxoadipyl-CoA -> Acetyl-CoA + Succinyl-CoA in the cytosol. 3-oxoadipyl-CoA thiolase (EC 2.3.1.16, 2.3.1.174), encoded by k141_118_156 or k141_131_6.
Subsystem: Benzoate degradation

- 4-Aminobutanal + H2O + NADP+ <-> 4-Aminobutanoate + 2 H+ + NADPH in the cytosol. 4-Aminobutyraldehyde:NAD+ oxidoreductase (EC 1.2.1.3), encoded by k141_197_135 or k141_28_44.
Subsystem: Urea cycle and metabolism of amino groups

- 4-Hydroxy-benzyl alcohol + NAD+ <-> 4-Hydroxybenzaldehyde + H+ + NADH in the cytosol. 4 hydroxy benzyl alcohol dehydrogenase, no gene assigned.
Subsystem: Cofactor and Prosthetic Group Biosynthesis, Thiamine Metabolism

- Acetoacetyl-CoA + H+ + NADPH <-> (R)-3-Hydroxybutyryl-CoA + NADP+ in the cytosol. Acetoacetyl CoA reductase (EC 1.1.1.36), encoded by k141_30_40.
Subsystem: PHB byosynthesis

- N-Acetyl-D-glucosamine 6-phosphate <-> N-Acetyl-D-glucosamine 1-phosphate in the cytosol. Phosphoacetylglucosamine mutase (EC 5.4.2.3), encoded by k141_178_159.
Subsystem: Aminosugars metabolism

- 2-(alpha-Hydroxyethyl)thiamine diphosphate + Pyruvate -> (S)-2-Acetolactate + Thiamine diphosphate in the cytosol. Acetolactate synthase (step 2), encoded by k141_73_120 or k141_73_121 or k141_73_87.
Subsystem: Amino acid metabolism: Valine, Leucine and Isoleucine biosynthesis

- R Acetoin + CoA + NAD+ -> Acetaldehyde + Acetyl-CoA + H+ + NADH in the cytosol. Acetoin dehydrogenase, encoded by k141_73_85 or k141_95_93.
Subsystem: Alternate Carbon, Butanediol Metabolism

- Adenosyl cobinamide + H2O <-> Adenosyl-cobyric acid + 1-Aminopropan-2-ol in the cytosol. MNXR85327 (EC 3.5.1.90), no gene assigned.
Subsystem: Vitamins & Cofactor Biosynthesis

- 5-amino-1-(5-phospho-D-ribosyl)imidazole + 2 H+ -> 4-Amino-5-hydroxymethyl-2-methylpyrimidine + Glycolaldehyde + Phosphate in the cytosol. 4 amino 5 hydroxymethyl 2 methylpyrimidine synthetase, encoded by k141_177_13.
- L-Cysteine + 1-deoxy-D-xylulose + Oxidized ferredoxin + L-Tyrosine -> 4-Hydroxy-benzyl alcohol + 4-Methyl-5-(2-hydroxyethyl)-thiazole + CO2 + Reduced ferredoxin + H2O + 2 H+ + Ammonium + Pyruvate in the cytosol. Thiazole synthesis from xylulose, encoded by k141_177_17.
Subsystem: Thiamine metabolism

- 5-amino-1-(5-phospho-D-ribosyl)imidazole + H2O -> 4-Amino-5-hydroxymethyl-2-methylpyrimidine + Glycolaldehyde + 0.5 O2 + Phosphate in the cytosol. 4 amino 5 hydroxymethyl 2 methylpyrimidine synthetase, encoded by k141_177_13.
- Dethiobiotin + 2 Sulfur -> Biotin + Hydrogen sulfide in the cytosol. Biotin synthase (EC 2.8.1.6), encoded by k141_52_31.
Subsystem: Coenzymes and prosthetic groups

- 5-amino-1-(5-phospho-D-ribosyl)imidazole + CO2 <-> 5-amino-1-(5-phospho-D-ribosyl)imidazole-4-carboxylate + H+ in the cytosol. Phosphoribosylaminoimidazole carboxylase (EC 4.1.1.21), encoded by k141_102_12 or (k141_102_11 and k141_102_12).
Subsystem: IMP Biosynthesis

- (S)-3-Methyl-2-oxopentanoate + L-Glutamate <-> 2-Oxoglutarate + L-Isoleucine in the cytosol. Branched-chain-amino-acid transaminase, encoded by k141_131_74.
- 2-Oxoglutarate + D-Alanine <-> D-Glutamate + Pyruvate in the cytosol. D-alanine transaminase (EC 2.6.1.21), encoded by k141_131_74 or k141_171_71.
Subsystem: Stickland Reaction

- 2-Demethylmenaquinone 8 + S-Adenosyl-L-methionine + H+ -> S-Adenosyl-L-homocysteine + Menaquinol 8 in the cytosol. S-adenosylmethione:2-demthylmenaquinone methyltransferase (menaquinone 8), encoded by k141_131_16.
Subsystem: Ubiquinone Biosynthesis

- L-Carnosine + H2O -> Beta-Alanine + L-Histidine in the cytosol. Nalpha-(beta-alanyl)-L-histidine hydrolase IR, encoded by k141_208_54.
- Beta-Alanine + Pyruvate <-> L-Alanine + Malonate semialdehyde in the cytosol. B alanine pyruvate aminotransferase (EC 2.6.1.18), encoded by k141_52_32.
Subsystem: beta-Alanine metabolism

- ATP + H+ + Pantetheine 4'-phosphate -> Dephospho-CoA + Diphosphate in the cytosol. ATP:pantetheine-4'-phosphate adenylyltransferase (EC 2.7.7.3), encoded by k141_94_23.
Subsystem: Cofactor and Prosthetic Group Biosynthesis, Pantothenate and CoA Biosynthesis

- L-Arginine + H2O -> Ornithine + Urea in the cytosol. Arginase (EC 3.5.3.1), encoded by k141_118_40.
Subsystem: Urea cycle/amino group metabolism

- L-Arginine [extracellular space] + Ornithine [cytosol] <-> L-Arginine [cytosol] + Ornithine [extracellular space]. Arginine/ornithine antiporter, encoded by k141_20_7.
Subsystem: ARG transport

- L-2,4-Diaminobutanoate + 2-Oxoglutarate + H+ <-> L-Aspartate 4-semialdehyde + L-Glutamate in the cytosol. DABA aminotransferase, encoded by k141_43_51.
- L-Aspartate 4-semialdehyde + H2O + NADP+ -> L-Aspartate + 2 H+ + NADPH in the cytosol. L aspartate semialdehyde dehydrogenase  NADP, encoded by k141_118_338.
Subsystem: Alternate Carbon and Nitrogen source, Ectoine Metabolism

- 2 Hydrogen peroxide -> 2 H2O + O2 in the cytosol. Catalase (EC 1.11.1.21, 1.11.1.6), encoded by k141_125_113 or k141_197_121.
- 2 H+ + 2 Superoxide anion -> Hydrogen peroxide + O2 in the cytosol. Superoxide dismutase (EC 1.15.1.1), encoded by k141_125_37 or k141_197_46.
Subsystem: ROS Detoxification

- CDP-Diacylglycerol Hp specific + H2O -> CMP + 2 H+ + Phosphatidic acid Hp specific in the cytosol. CDAPPA HP (EC 3.6.1.26), encoded by k141_125_85.
- CTP + H+ + Phosphatidic acid Hp specific <-> CDP-Diacylglycerol Hp specific + Diphosphate in the cytosol. DASYN HP (EC 2.7.7.41), encoded by k141_73_27.
Subsystem: Glycerolipid Synthesis

- Choline + NAD+ -> Betaine aldehyde + H+ + NADH in the cytosol. Choline dehydrogenase (EC 1.1.1.1), encoded by k141_21_20 or k141_28_45 or k141_64_28.
- H+ + Ammonium hydroxide <-> H2O + Ammonium in the cytosol. NH4OH dissociation, no gene assigned.
Subsystem: Other Amino Acid Metabolism

- Carbon monoxide + 2 Oxidized ferredoxin + H2O <-> CO2 + 2 Reduced ferredoxin + 2 H+ in the cytosol. MNXR26399, encoded by k141_118_117 and k141_118_119.
Subsystem: Carbon metabolism

- Hydrogen cyanide + Thiosulfate -> H+ + Sulfite + Thiocyanate in the cytosol. Cyanide sulfurtransferase (EC 2.8.1.1), encoded by k141_118_331 or k141_192_57 or k141_197_146 or k141_59_132.
- Mercaptopyruvate + Sulfite -> Pyruvate + Thiosulfate in the cytosol. 3-Mercaptopyruvate:Cyanide Sulfurtransferase, encoded by k141_197_146.
Subsystem: Sulfite metabolism

- (S)-Dihydroorotate + Menaquinone 6 -> Menaquinol 6 + Orotate in the cytosol. DHORD3 (EC 1.3.3.1), encoded by k141_187_122.
Subsystem: UTP/CTP de novo Synthesis

- 2,5-diketo-D-gluconate + H+ + NADPH -> 2-Dehydro-D-gluconate + NADP+ in the cytosol. 2 5 diketo D gluconate reductase, encoded by k141_81_28.
Subsystem: Alternate Carbon, Ascorbate and Aldarate Metabolism

- 2,3-diketo-5-methylthio-1-phosphopentane + H2O -> 1,2-Dihydroxy-5-(methylthio)pent-1-en-3-one + Phosphate in the cytosol. Enolase-phosphatase E1 (EC 3.1.3.77), no gene assigned.
Subsystem: Methionine Salvage

- Formate + NAD+ -> CO2 + NADH in the cytosol. Formate dehydrogenase (EC 1.2.1.2), encoded by k141_106_57 or k141_145_21 or k141_185_120 or k141_20_24 or k141_64_29 or (k141_106_57 and k141_125_27) or (k141_125_22 and k141_125_23 and k141_125_24 and k141_125_25).
Subsystem: Methane metabolism

- 2 Reduced ferredoxin + H+ + NADP+ <-> 2 Oxidized ferredoxin + NADPH in the cytosol. Ferredoxin---NADP+ reductase (EC 1.18.1.2), encoded by k141_95_91 or (k141_187_120 and k141_95_91).
Subsystem: Photosynthesis

- Farnesyl diphosphate + Isopentenyl diphosphate -> Geranylgeranyl diphosphate + Diphosphate in the cytosol. Farnesyltranstransferase (EC 2.5.1.29), encoded by k141_178_170 or k141_64_135 or k141_73_29.
Subsystem: Cholesterol metabolism

- D-Glucarate [extracellular space] + H+ [extracellular space] -> D-Glucarate [cytosol] + H+ [cytosol]. D-glucarate transport via proton symport, reversible, encoded by k141_118_209.
- 4-Aminobutanoate [cytosol] + L-Glutamate [extracellular space] <-> 4-Aminobutanoate [extracellular space] + L-Glutamate [cytosol]. 4-aminobutyrate/glutamate antiport, encoded by k141_32_2.
Subsystem: Putative Transporters

- Beta-1,3/1,4-glucan (Barley, n=4, Glc beta1->3,4 Glc) + 3 H2O -> 4 D-Glucose in the cytosol. Glucan hydrolysis by beta-1,4- and beta-1,3 glucosidase, encoded by k141_182_118.
- Beta-1,3/1,4-glucan (Barley, n=6, Glc beta1->3,4 Glc) + 5 H2O -> 6 D-Glucose in the cytosol. Glucan hydrolysis by beta-1,4- and beta-1,3 glucosidase, encoded by k141_182_118.
Subsystem: Glucan Metabolism

- (R)-S-Lactoylglutathione <-> Reduced glutathione + Methylglyoxal in the cytosol. Glyoxalase I; Ni-dependent (EC 4.4.1.5), encoded by k141_197_41.
Subsystem: Calvin cycle/Pentose phosphate pathway

- H+ + NADPH <-> Hydrogen + NADP+ in the cytosol. Bidirectional [NiFe] Hydrogenase (EC 1.12.1.3, 1.12.1.5), encoded by k141_171_136 and k141_187_95.
Subsystem: Hydrogen production

- (3S)-3-Hydroxyadipyl-CoA -> Hydrogen + 3-Oxoadipyl-CoA in the cytosol. 3-hydroxyadipyl-CoA dehydrogenase, encoded by k141_118_65.
Subsystem: Phenylacetyl-CoA pathway

- All trans Hexaprenyl diphosphate + Isopentenyl diphosphate -> All-trans-Heptaprenyl diphosphate + Diphosphate in the cytosol. Trans-hexaprenyltranstransferase (EC 2.5.1.-), encoded by k141_178_170.
Subsystem: Teichoic acid biosynthesis

- 2-Hydroxyhepta-2-4-dienedioate <-> 2-Oxohept-3-ene-1,7-dioate in the cytosol. 2-hydroxyhepta-2,4-diene-1,7-dioate isomerase, encoded by k141_73_250.
- 2-Oxohept-3-ene-1,7-dioate + H2O -> 2,4-Dihydroxyhept-2-enedioate in the cytosol. 2-oxo-hept-3-ene-1,7-dioate hydratase (EC 4.2.1.-), encoded by k141_73_254.
Subsystem: Tyrosine metabolism

- Isobutanol [cytosol] -> Isobutanol [extracellular space]. IBTOLt, no gene assigned.
- Phosphate [cytosol] -> Phosphate [extracellular space]. Inorganic phosphate exchange, diffusion, encoded by k141_77_18.
Subsystem: Transport of unknown mechanism

- Isocitrate + NAD+ <-> 2-Oxoglutarate + CO2 + NADH in the cytosol. Isocitrate dehydrogenase (NAD) (EC 1.1.1.286, 1.1.1.41), encoded by k141_45_14.
Subsystem: Citrate cycle (TCA cycle)

- Acetyl-CoA + 20 H+ + 7 Malonyl CoA + 14 NADPH -> 7 CO2 + 8 CoA + 6 H2O + Hexadecanoate (n-C16:0) + 14 NADP+ in the cytosol. B-ketoacyl synthetase (palmitate, n-C16:0) (EC 2.3.1.41, 2.3.1.85), encoded by k141_197_367 or (k141_153_1 and k141_153_5) or (k141_153_1 and k141_153_3 and k141_153_4 and k141_43_37) or (k141_153_1 and k141_153_3 and k141_153_4 and k141_153_5 and k141_197_8 and k141_73_22).
Subsystem: Fatty acid elongation

- H2O + Laminaribiose -> 2 D-Glucose in the cytosol. Laminaribiase, encoded by k141_182_118.
Subsystem: Laminarine Metabolism

- ATP + (R)-3-Hydroxybutanoate + 2 L-Lysine + 2 NADP+ + 3.5 O2 + Octanoyl-CoA (n-C8:0CoA) + Salicylate + L-Serine -> ADP + Carboxymycobactin T (R=8 carbon, final carbon is carboxyl group) + CO2 + CoA + 5 H2O + 2 H+ + 2 NADPH + Phosphate in the cytosol. MCBTS3, encoded by k141_197_366 and k141_197_367 and k141_197_370 and k141_95_5.
Subsystem: Membrane Metabolism

- 2-C-methyl-D-erythritol 4-phosphate + CTP + H+ -> 4-(cytidine 5'-diphospho)-2-C-methyl-D-erythritol + Diphosphate in the cytosol. 2-C-methyl-D-erythritol 4-phosphate cytidylyltransferase, encoded by k141_118_252.
Subsystem: Cofactor and Prosthetic Group Biosynthesis, Terpenoid backbone biosynthesis

- D-Glucose 6-phosphate -> 1D-myo-Inositol 1-phosphate in the cytosol. Myo Inositol 1 phosphate synthase (EC 5.5.1.4), encoded by k141_171_60.
Subsystem: Inositol phosphate metabolism

- CoA + NAD+ + Propanal -> H+ + NADH + Propanoyl-CoA in the cytosol. Methylmalonate-semialdehyde dehydrogenase (propanol) (EC 1.2.1.87), encoded by k141_145_54 or k141_64_71.
Subsystem: 1 2 Propanediol Catabolism

- CoA + Malonate semialdehyde + NAD+ -> Acetyl-CoA + CO2 + NADH in the cytosol. Methylmalonate-semialdehyde dehydrogenase (malonic semialdehyde) (EC 1.2.1.18, 1.2.1.27), encoded by k141_145_54.
Subsystem: Inositol Metabolism

- D-Mannitol + NAD+ -> D-Fructose + H+ + NADH in the cytosol. Mannitol dehydrogenase (fructose) (EC 1.1.1.11, 1.1.1.67), encoded by k141_73_244.
- D-Mannitol + NAD+ <-> H+ + D-Mannose + NADH in the cytosol. Mannitol dehydrogenase (EC 1.1.1.255), encoded by k141_73_244.
Subsystem: Mannitol Metabolism

- 2 H+ + 5,10-Methylenetetrahydrofolate + NADPH -> 5-Methyltetrahydrofolate + NADP+ in the cytosol. 5, 10 methylenetetrahydrofolate reductase NADPH (EC 1.5.1.20), encoded by k141_185_186.
Subsystem: Cofactor biosynthesis: Folate biosynthesis

- Reduced ferredoxin + 2 H+ + Nitrate -> Oxidized ferredoxin + H2O + Nitrite in the cytosol. NAR_syn_2, encoded by k141_20_24.
- Nitrate + Reduced thioredoxin -> H2O + Nitrite + Oxidized thioredoxin in the cytosol. NTRARz, encoded by k141_95_25.
Subsystem: Nitrite metabolism

- H+ + Ammonia <-> Ammonium in the cytosol. Ammomnium proton dissociation, spontaneous (no gene).
Subsystem: Other

- Nitrate [extracellular space] <-> Nitrate [cytosol]. Nitrate transport, extracellular, encoded by k141_182_2 or k141_73_256.
Subsystem: NO3 transport

- ATP + H2O -> ADP + H+ + Phosphate in the cytosol. Nucleoside-triphosphatase (ATP) (EC 3.6.1.15, 3.6.1.3, 3.6.1.5, 3.6.1.8, 3.6.3.1, 3.6.3.10, 3.6.3.11, 3.6.3.12, 3.6.3.14, 3.6.3.15, 3.6.3.16, 3.6.3.17, 3.6.3.18, 3.6.3.19, 3.6.3.2, 3.6.3.20, 3.6.3.21, 3.6.3.22, 3.6.3.23, 3.6.3.24, 3.6.3.25, 3.6.3.26, 3.6.3.27, 3.6.3.28, 3.6.3.29, 3.6.3.3, 3.6.3.30, 3.6.3.31, 3.6.3.32, 3.6.3.33, 3.6.3.34, 3.6.3.35, 3.6.3.36, 3.6.3.37, 3.6.3.38, 3.6.3.39, 3.6.3.4, 3.6.3.40, 3.6.3.41, 3.6.3.42, 3.6.3.43, 3.6.3.44, 3.6.3.46, 3.6.3.47, 3.6.3.48, 3.6.3.49, 3.6.3.5, 3.6.3.50, 3.6.3.51, 3.6.3.52, 3.6.3.53, 3.6.3.54, 3.6.3.6, 3.6.3.7, 3.6.3.8, 3.6.3.9, 3.6.4.1, 3.6.4.10, 3.6.4.11, 3.6.4.12, 3.6.4.13, 3.6.4.2, 3.6.4.3, 3.6.4.4, 3.6.4.5, 3.6.4.6, 3.6.4.7, 3.6.4.8, 3.6.4.9), encoded by k141_185_42 or k141_95_68.
- ATP + H2O -> ADP + H+ + Phosphate in the cytosol. ATP maintenance requirement (EC 3.6.1.15, 3.6.1.3, 3.6.1.5), no gene assigned.
Subsystem: Biomass and maintenance functions

- Dihydrosirohydrochlorin + NADP+ -> H+ + NADPH + Sirohydrochlorin in the cytosol. PC2DHG, encoded by k141_59_183.
Subsystem: Porphyrin and chlorophyll metabolism

- H+ + Lipoamide + Pyruvate -> S-Acetyldihydrolipoamide + CO2 in the cytosol. Pyruvate dehydrogenase (lipoamide) (EC 1.2.4.1), encoded by k141_73_87 or (k141_73_87 and k141_95_126) or (k141_64_22 and k141_73_87 and k141_95_126).
- S-Acetyldihydrolipoamide + CoA <-> Acetyl-CoA + Dihydrolipoamide in the cytosol. Pyruvate dehydrogenase (dihydrolipoamide) reversible (EC 2.3.1.12, 2.3.1.168), encoded by k141_73_86 or k141_95_126.
Subsystem: Gluconeogenesis

- H2O + O2 + Phenethylamine -> Hydrogen peroxide + Ammonium + Phenylacetaldehyde in the cytosol. Phenethylamine oxidase (EC 1.4.3.21, 1.4.3.22, 1.4.3.4, 1.4.3.6), no gene assigned.
- FAD + H2O + D-phenylalanine + 2 H+ -> FADH2 + Ammonium + Phenylpyruvate in the cytosol. D Amino acid dehydrogenase  phe D, encoded by k141_47_56.
Subsystem: Phenylalanine metabolism

- H2O + Phenethylamine + Pyrroloquinoline-quinone -> Ammonium + Phenylacetaldehyde + Reduced pyrroloquinoline-quinone in the periplasm. Phenethylamine pqq  oxidoreductase  deaminating, no gene assigned.
Subsystem: Aromatic Compounds Degradation, Phenylacetyl CoA Catabolom

- Bicarbonate + Phosphoenolpyruvate -> Oxaloacetate + Phosphate in the cytosol. Phosphoenolpyruvate carboxylase, encoded by k141_125_126.
Subsystem: Pyruvate metabolism/TCA Reactions

- L 1 Pyrroline 3 hydroxy 5 carboxylate + H2O + H+ <-> L 4 Hydroxyglutamate semialdehyde in the cytosol. PHCHGS, no gene assigned.
Subsystem: Glyoxylate Biosynthesis

- O2 + L-Phenylalanine + Tetrahydromonapterin -> Dihydromonapterin + H2O + L-Tyrosine in the cytosol. L Phenylalanine tetrahydrobiopterinoxygen oxidoreductase  Tetrahydromonapterin, no gene assigned.
Subsystem: Aromatic Compounds Degradation, Homogentisate pathway

- H2O + NAD+ + Phosphonate <-> 3 H+ + NADH + Phosphate in the cytosol. PHNO, encoded by k141_185_104 or k141_185_105.
Subsystem: Phosphonate and phosphate metabolism

- D-4'-Phosphopantothenate + ATP + L-Cysteine -> N-((R)-4-Phosphopantothenoyl)-L-cysteine + AMP + H+ + Diphosphate in the cytosol. 4'-Phosphopantothenate:L-cysteine ligase (EC 6.3.2.5), encoded by k141_94_18.
Subsystem: CoA Biosynthesis

- 2-Oxoglutarate + O2 + L-Proline -> Trans 4 Hydroxy L proline + CO2 + Succinate in the cytosol. Prolyl 4-hydroxylase (EC 1.14.11.2), no gene assigned.
Subsystem: Amino acid metabolism: Proline and Arginine metabolism

- Alpha-D-Ribose 5-phosphate + Uracil -> H2O + Pseudouridine 5 phosphate in the cytosol. Pseudouridylate synthase, encoded by k141_153_10 or k141_73_361.
Subsystem: Translation

- O2 + Pyridoxine -> Hydrogen peroxide + Pyridoxal in the cytosol. Pyridoxine oxidase (EC 1.1.3.12, 1.4.3.5), encoded by k141_64_28.
- H+ + NADPH + Pyridoxal -> NADP+ + Pyridoxine in the cytosol. Pyridoxine:NADP+ 4-oxidoreductase (EC 1.1.1.65), encoded by k141_197_159 or k141_64_133.
Subsystem: Vitamin B6 metabolism

- H2O + Raffinose -> D-Fructose + Melibiose in the cytosol. Raffinose hydrolyzing enzyme (EC 3.2.1.26), encoded by k141_171_70.
Subsystem: Raffinose Metabolism

- Isochorismate -> Pyruvate + Salicylate in the cytosol. Salicylate synthase (EC 4.2.99.21), encoded by k141_197_361.
Subsystem: siderophore biosynthesis

- 2 H+ + 2 Superoxide anion -> Hydrogen peroxide + O2 in the periplasm. Superoxide dismutase (EC 1.15.1.1), encoded by k141_197_36.
Subsystem: superoxide radicals degradation

- Fumarate [extracellular space] + Succinate [cytosol] <-> Fumarate [cytosol] + Succinate [extracellular space]. Succinate:fumarate antiporter, encoded by k141_185_65.
Subsystem: FUM transport

- 6 Reduced ferredoxin + 8 H+ + Sulfite -> 6 Oxidized ferredoxin + 3 H2O + Hydrogen sulfide in the cytosol. Ferredoxin-sulfite reductase (EC 1.8.7.1), encoded by k141_118_235.
Subsystem: Sulfur Cysteine and methionine metabolism

- H2O + UDP-N-acetyl-D-glucosamine <-> N-Acetyl-D-mannosamine + H+ + UDP in the cytosol. UDP-N-acetyl-D-glucosamine 2-epimerase (Hydrolysis) (EC 3.2.1.183, 5.1.3.14, 5.1.3.7), encoded by k141_131_59 or k141_131_61.
- UDP-N-acetyl-D-glucosamine <-> UDP-N-acetyl-D-galactosamine in the cytosol. UDP-N-acetylglucosamine 4-epimerase (EC 5.1.3.2, 5.1.3.7), encoded by k141_131_59 or k141_52_47 or k141_60_28.
Subsystem: Aminosugar metabolism

- H2O + 2 H+ + Urea -> CO2 + 2 Ammonium in the cytosol. Urease (EC 3.5.1.5), encoded by k141_118_273.
Subsystem: UREA CYCLE